Phosphonate and phosphinate metabolism in Fluviicola taffensis (strain DSM 16823 / RW262 / RW262)
Subsystem of Path2Models BMID000000141601, a genome-scale metabolic model of Fluviicola taffensis (strain DSM 16823 / RW262 / RW262). It holds 2 reactions and 2 genes.
The model assigns no subsystems; reactions are grouped by the KEGG pathway of their KEGG reaction, so a group may be only a fragment of its pathway. Arrows are two-way because the pipeline did not curate directions.

1. Phosphonoacetate phosphonohydrolase (MNXR6705_i), EC 3.11.1.2
   H2O + hydrogen phosphonatoacetate(2-) <-> H(+) + acetate + phosphate  (intracellular)
   Genes: Fluta_3850

2. alpha-D-Ribose-1,2-cyclic-phosphate-5-phosphate + H2O <=> D-Ribose 1,5-bisphosphate (R10205_i), EC 3.1.4.55
   kegg_C20440 + H2O <-> alpha-D-ribose 1,5-bisphosphate  (intracellular)
   Genes: Fluta_0028